Vitamin B6 metabolism in Streptococcus uberis (strain ATCC BAA-854 / 0140J)
Subsystem of Path2Models BMID000000141797, a genome-scale metabolic model of Streptococcus uberis (strain ATCC BAA-854 / 0140J). It holds 15 reactions and 7 genes.
The model assigns no subsystems; reactions are grouped by the KEGG pathway of their KEGG reaction, so a group may be only a fragment of its pathway. Arrows are two-way because the pipeline did not curate directions.

- H(+) + pyridoxamine 5'-phosphate(1-) + ADP <-> ATP + pyridoxaminium(1+) in the intracellular. ATP:pyridoxal 5'-phosphotransferase (EC 2.7.1.35), encoded by SUB0318. KEGG R02493.
- H2O + pyridoxamine 5'-phosphate(1-) <-> pyridoxaminium(1+) + phosphate in the intracellular. pyridoxamine-5'-phosphate phosphohydrolase (EC 3.1.3.74), encoded by SUB0318. KEGG R02494.
- H(+) + pyridoxine 5'-phosphate(2-) + ADP <-> ATP + pyridoxine in the intracellular. ATP:pyridoxine 5'-phosphotransferase (EC 2.7.1.-, 2.7.1.35), encoded by SUB0318. KEGG R01909.
- H2O + pyridoxine 5'-phosphate(2-) <-> pyridoxine + phosphate in the intracellular. pyridoxine-5'-phosphate phosphohydrolase (EC 3.1.3.74), encoded by SUB0318. KEGG R01911.
- 2 H(+) + (2S)-2-amino-3-oxo-4-(phosphonatooxy)butanoate <-> 3-ammonio-2-oxopropyl phosphate(1-) + CO(2) in the intracellular. R07406 (EC 1.1.1.262), no gene assigned. KEGG R07406.
- H(+) + 2 H2O + pyridoxine 5'-phosphate(2-) + phosphate <-> 3-ammonio-2-oxopropyl phosphate(1-) + 1-deoxy-D-xylulose 5-phosphate(2-) in the intracellular. pyridoxine 5'-phosphate synthase (EC 2.6.99.2), no gene assigned. KEGG R05838.
- dioxygen + pyridoxine 5'-phosphate(2-) <-> pyridoxal 5'-phosphate + hydrogen peroxide in the intracellular. Pyridoxine 5-phosphate:oxygen oxidoreductase (EC 1.4.3.5), encoded by MetaCyc_GJ7D_133_MONOMER. KEGG R00278.
- H(+) + pyridoxal 5'-phosphate + ADP <-> ATP + pyridoxal in the intracellular. ATP:pyridoxal 5'-phosphotransferase (EC 2.7.1.35), encoded by SUB0318. KEGG R00174.
- pyridoxal + phosphate <-> pyridoxal 5'-phosphate + H2O in the intracellular. pyridoxal-5'-phosphate phosphohydrolase (EC 3.1.3.74), encoded by SUB0318. KEGG R00173.
- H2O + pyridoxamine 5'-phosphate(1-) + dioxygen <-> NH4(+) + pyridoxal 5'-phosphate + hydrogen peroxide in the intracellular. Pyridoxamine-5'-phosphate:oxygen oxidoreductase (deaminating) (EC 1.4.3.5), encoded by MetaCyc_GJ7D_133_MONOMER. KEGG R00277.
- H2O + 4-(phosphonooxy)-L-threonine <-> 4-hydroxy-L-threonine + phosphate in the intracellular. O-Phospho-4-hydroxy-L-threonine phospho-lyase (adding water) (EC 4.2.3.1), encoded by SUB0065. KEGG R05086.
- 2-oxoglutarate + 4-(phosphonooxy)-L-threonine <-> (R)-3-hydroxy-2-oxo-4-(phosphonatoooxy)butanoate + L-glutamate in the intracellular. O-Phospho-4-hydroxy-L-threonine:2-oxoglutarate aminotransferase (EC 2.6.1.52), encoded by SUB0445 or MetaCyc_GJ7D_488_MONOMER. KEGG R05085.
- H(+) + NADH(2-) + (R)-3-hydroxy-2-oxo-4-(phosphonatoooxy)butanoate <-> 4-O-phosphonato-D-erythronate(3-) + NAD(+) in the intracellular. 4-phospho-D-erythronate:NAD+ 2-oxidoreductase (EC 1.1.1.290), encoded by MetaCyc_GJ7D_490_MONOMER. KEGG R04210.
- H2O + D-erythrose 4-phosphate(2-) + NAD(+) <-> 2 H(+) + NADH(2-) + 4-O-phosphonato-D-erythronate(3-) in the intracellular. D-erythrose 4-phosphate:NAD+ oxidoreductase (EC 1.2.1.72), encoded by MetaCyc_GJ7D_1669_MONOMER. KEGG R01825.
- 2 H(+) + NADH(2-) + (2S)-2-amino-3-oxo-4-(phosphonatooxy)butanoate <-> 4-(phosphonooxy)-L-threonine + NAD(+) in the intracellular. NAD-dependent threonine 4-phosphate dehydrogenase (EC 1.1.1.262), no gene assigned. KEGG R05681.